Path2Models BMID000000140983: Tetracycline biosynthesis
Organism: Escherichia coli (strain K12 / MC4100 / BW2952)
1 reaction and 4 genes.
The model assigns no subsystems; reactions are grouped by the KEGG pathway of their KEGG reaction, so a group may be only a fragment of its pathway. Arrows are two-way because the pipeline did not curate directions.

1. Acetyl-CoA:carbon-dioxide ligase (ADP-forming), EC 6.4.1.2
   H(+) + malonyl-CoA(5-) + ADP + phosphate <=> acetyl-CoA(4-) + ATP + bicarbonate  (intracellular)
   Genes: BWG_0177 or BWG_2090 or BWG_2954 or BWG_2955
   KEGG R00742